Cardiolipin Biosynthesis CL(14:0/20:2(11Z,14Z)/20:5(5Z,8Z,11Z,14Z,17Z)/22:6(4Z,7Z,10Z,13Z,16Z,19Z)) (SMP0201815)

Organism: Homo sapiens
Category: Metabolic

Description
Cardiolipin (CL) is an important component of the inner mitochondrial membrane where it constitutes about 20% of the total lipid composition. It is essential for the optimal function of numerous enzymes that are involved in mitochondrial energy metabolism (Wikipedia). Cardiolipin biosynthesis occurs mainly in the mitochondria, but there also exists an alternative synthesis route for CDP-diacylglycerol that takes place in the endoplasmic reticulum. This second route may supplement this pathway. All membrane-localized enzymes are coloured dark green in the image. First, dihydroxyacetone phosphate (or glycerone phosphate) from glycolysis is used by the cytosolic enzyme glycerol-3-phosphate dehydrogenase [NAD(+)] to synthesize sn-glycerol 3-phosphate. Second, the mitochondrial outer membrane enzyme glycerol-3-phosphate acyltransferase esterifies an acyl-group to the sn-1 position of sn-glycerol 3-phosphate to form 1-acyl-sn-glycerol 3-phosphate (lysophosphatidic acid or LPA). Third, the enzyme 1-acyl-sn-glycerol-3-phosphate acyltransferase converts LPA into phosphatidic acid (PA or 1,2-diacyl-sn-glycerol 3-phosphate) by esterifying an acyl-group to the sn-2 position of the glycerol backbone. PA is then transferred to the inner mitochondrial membrane to continue cardiolipin synthesis. Fourth, magnesium-dependent phosphatidate cytidylyltransferase catalyzes the conversion of PA into CDP-diacylglycerol. Fifth, CDP-diacylglycerol--glycerol-3-phosphate 3-phosphatidyltransferase synthesizes phosphatidylglycerophosphate (PGP). Sixth, phosphatidylglycerophosphatase and protein-tyrosine phosphatase dephosphorylates PGP to form phosphatidylglycerol (PG). Last, cardiolipin synthase catalyzes the synthesis of cardiolipin by transferring a phosphatidyl group from a second CDP-diacylglycerol to PG. It requires a divalent metal cation cofactor.

Proteins
Glycerol-3-phosphate dehydrogenase [NAD(+)], cytoplasmic (GPD1, P21695); 1-Acyl-sn-glycerol-3-phosphate acyltransferase epsilon (AGPAT5, Q9NUQ2); Phosphatidate cytidylyltransferase 2 (CDS2, O95674); CDP-diacylglycerol--glycerol-3-phosphate 3-phosphatidyltransferase, mitochondrial (PGS1, Q32NB8); Phosphatidylglycerophosphatase and protein-tyrosine phosphatase 1 (PTPMT1, Q8WUK0); Cardiolipin synthase (CRLS1, Q9UJA2); Glycerol-3-phosphate acyltransferase

Genes in the diagram
GPAM

Metabolites
Coenzyme A; Cytidine monophosphate; Cytidine triphosphate; Dihydroxyacetone phosphate; Eicosadienoyl-CoA; Glycerol 3-phosphate; Hydrogen Ion; LysoPA(14:0/0:0); NAD; NADH; PA(14:0/20:2(11Z,14Z)); PG(16:0/16:0); Phosphate; Pyrophosphate; Tetradecanoyl-CoA ; Water

Reactions among these elements
1. Dihydroxyacetone phosphate + NADH => Glycerol 3-phosphate + NAD; catalysed by Glycerol-3-phosphate dehydrogenase [NAD(+)], cytoplasmic (GPD1)
2. Tetradecanoyl-CoA  + Glycerol 3-phosphate => Coenzyme A + LysoPA(14:0/0:0); catalysed by Glycerol-3-phosphate acyltransferase (GPAM), glycerol-3-phosphate acyltransferase
3. LysoPA(14:0/0:0) + Eicosadienoyl-CoA => Coenzyme A + PA(14:0/20:2(11Z,14Z)); catalysed by 1-Acyl-sn-glycerol-3-phosphate acyltransferase epsilon

References
PMID 16678169, PMID 21173190, PMID 22409430, PMID 18238778, PMID 16460752, PMID 24549054, PMID 7772607, PMID 14702039, PMID 17974005